Zm_model_april_29_anaerobic_GF_2026 (nnguyen3/Zmobilis-OptKnock): Pentose Phosphate Pathway
Organism: Zymomonas mobilis subsp. mobilis ZM4 = ATCC 31821
10 reactions and 10 genes.

1. Glucose 6-phosphate dehydrogenase (G6PDH2r), EC 1.1.1.363, 1.1.1.49
   NADP+ + D-Glucose 6-phosphate <-> H+ + 6-phospho-D-glucono-1,5-lactone + NADPH  (cytosol)
   Genes: ZMO1_ZMO0367

2. 6-phosphogluconolactonase (PGL), EC 3.1.1.31
   H2O + 6-phospho-D-glucono-1,5-lactone -> H+ + 6-Phospho-D-gluconate  (cytosol)
   Genes: ZMO1_ZMO1478

3. 6-phosphogluconate dehydratase (EDD), EC 4.2.1.12
   6-Phospho-D-gluconate -> H2O + 2-Dehydro-3-deoxy-D-gluconate 6-phosphate  (cytosol)
   Genes: ZMO1_ZMO0368 or ZMO1_ZMO1792

4. 2-dehydro-3-deoxy-phosphogluconate aldolase (EDA), EC 4.1.2.14, 4.1.2.55
   2-Dehydro-3-deoxy-D-gluconate 6-phosphate -> Glyceraldehyde 3-phosphate + Pyruvate  (cytosol)
   Genes: ZMO1_ZMO0997

5. Transketolase (TKT1), EC 2.2.1.1
   Alpha-D-Ribose 5-phosphate + D-Xylulose 5-phosphate <-> Glyceraldehyde 3-phosphate + Sedoheptulose 7-phosphate  (cytosol)
   Genes: ZMO1_ZMO0176 or ZMO1_ZMO0176

6. Transketolase (TKT2), EC 2.2.1.1
   D-Xylulose 5-phosphate + D-Erythrose 4-phosphate <-> Glyceraldehyde 3-phosphate + D-Fructose 6-phosphate  (cytosol)
   Genes: ZMO1_ZMO0176 or ZMO1_ZMO0176

7. Phosphofructokinase (s7p) (PFK_3), EC 2.7.1, 2.7.1.11
   ATP + Sedoheptulose 7-phosphate -> H+ + Sedoheptulose 1,7-bisphosphate + ADP  (cytosol)
   Genes: ZMO1_ZMO1228 or ZMO1_ZMO1264

8. Sedoheptulose 1,7-bisphosphate D-glyceraldehyde-3-phosphate-lyase (FBA3), EC 4.1.2, 4.1.2.13
   Sedoheptulose 1,7-bisphosphate <-> Dihydroxyacetone phosphate + D-Erythrose 4-phosphate  (cytosol)

9. Ribose-5-phosphate isomerase (RPI), EC 5.3.1.6
   Alpha-D-Ribose 5-phosphate <-> D-Ribulose 5-phosphate  (cytosol)
   Genes: ZMO1_ZMO1200

10. Ribulose 5-phosphate 3-epimerase (RPE), EC 5.1.3.1
   D-Ribulose 5-phosphate <-> D-Xylulose 5-phosphate  (cytosol)
   Genes: ZMO1_ZMO0018

Genes: ZMO1_ZMO1228, ZMO1_ZMO1264, ZMO1_ZMO0997, ZMO1_ZMO1478, ZMO1_ZMO0018, ZMO1_ZMO0176, ZMO1_ZMO0368, ZMO1_ZMO1792, ZMO1_ZMO0367, ZMO1_ZMO1200